One subsystem of draftMeliloti (diCenzo-GC/Tn-Core), a genome-scale metabolic model of an organism or community that the file does not name: 12 reactions and 12 genes.
The model file names no subsystems; reactions are grouped by the subsystem or pathway that their identifiers have in BiGG, VMH, KEGG or MetaCyc, so a group may be only a fragment of its pathway.

- H2O + NAD + D-Erythrose4-phosphate => 2 H+ + NADH + 4-Phosphoerythronate in the cytosol. D-erythrose 4-phosphate:NAD+ oxidoreductase (EC 1.2.1.72), encoded by smc03979. PROTEIN_ASSOCIATION:smc03979
- NAD + 4-(Phosphonooxy)-threonine <=> H+ + NADH + 2-Amino-3-oxo-4-phosphonooxybutyrate in the cytosol. NAD-dependent threonine 4-phosphate dehydrogenase (EC 1.1.1.262), encoded by (smb20772 or smc00580 or smb20146) or (smb20772 or smb20146 or smc00580). PROTEIN_ASSOCIATION:((smb20772 or smc00580 or smb20146) or (smb20772 or smb20146 or smc00580))
- H+ + 2-Amino-3-oxo-4-phosphonooxybutyrate => CO2 + 3-Amino-2-oxopropyl phosphate in the cytosol. rxn05116, encoded by smb20772 or smc00580 or smb20146. PROTEIN_ASSOCIATION:(smb20772 or smc00580 or smb20146)
- 1-deoxy-D-xylulose5-phosphate + 3-Amino-2-oxopropyl phosphate => H+ + Phosphate + 2 H2O + Pyridoxine phosphate in the cytosol. pyridoxine 5'-phosphate synthase (EC 2.6.99.2), encoded by smc01407. PROTEIN_ASSOCIATION:smc01407
- ATP + Pyridoxol <=> H+ + ADP + Pyridoxine phosphate in the cytosol. ATP pyridoxine 5 phosphotransferase (EC 2.7.1.-, 2.7.1.35), encoded by smc04084 or (sma1760 or smc00017). PROTEIN_ASSOCIATION:(smc04084 or (sma1760 or smc00017))
- O2 + Pyridoxine phosphate => H2O2 + Pyridoxal phosphate in the cytosol. Pyridoxine 5-phosphate:oxygen oxidoreductase (deaminating) (EC 1.4.3.5), encoded by smc00069. PROTEIN_ASSOCIATION:smc00069
- ATP + Pyridoxal <=> H+ + ADP + Pyridoxal phosphate in the cytosol. ATP:pyridoxal 5'-phosphotransferase (EC 2.7.1.35), encoded by smc04084 or (smc00017 or sma1760). PROTEIN_ASSOCIATION:(smc04084 or (smc00017 or sma1760))
- H2O + 4-(Phosphonooxy)-threonine => Phosphate + 4-Hydroxy-L-threonine in the cytosol. O-Phospho-4-hydroxy-L-threonine phospho-lyase (adding water) (EC 4.2.3.1), encoded by sma0485 or smc00077. PROTEIN_ASSOCIATION:(sma0485 or smc00077)
- ATP + PM <=> H+ + ADP + Pyridoxamine phosphate in the cytosol. ATP:pyridoxal 5'-phosphotransferase (EC 2.7.1.35), encoded by smc04084 or (smc00017 or sma1760). PROTEIN_ASSOCIATION:(smc04084 or (smc00017 or sma1760))
- H2O + O2 + Pyridoxamine phosphate => NH3 + H2O2 + Pyridoxal phosphate in the cytosol. Pyridoxamine-5'-phosphate:oxygen oxidoreductase (deaminating) (EC 1.4.3.5), encoded by smc00069. PROTEIN_ASSOCIATION:smc00069
- 2-Oxoglutarate + 4-(Phosphonooxy)-threonine <=> L-Glutamate + 2-Oxo-3-hydroxy-4-phosphobutanoate in the cytosol. O-Phospho-4-hydroxy-L-threonine:2-oxoglutarate aminotransferase (EC 2.6.1.52), encoded by smc00640. PROTEIN_ASSOCIATION:smc00640
- D-Ribulose5-phosphate + Glyceraldehyde3-phosphate + L-Glutamine => H+ + Phosphate + 3 H2O + L-Glutamate + Pyridoxal phosphate in the cytosol. Pyridoxal 5 phosphate synthase, encoded by unknown gene. PROTEIN_ASSOCIATION:Unknown

Subsystem: Vitamin B6 metabolism